One subsystem of 568814.3 (emmamglass/Bacterial_Pathogens_GENRE_Database), a genome-scale metabolic model of Streptococcus suis BM407: 4 reactions and 1 gene.
The model file names no subsystems; reactions are grouped by the subsystem or pathway that their identifiers have in BiGG, VMH, KEGG or MetaCyc, so a group may be only a fragment of its pathway.
Identifiers like gob:Gobs_2267 are KEGG genes, often of other species, which seem to stand in for this genome's matching genes.

1. limonene,NADPH:oxygen oxidoreductase, EC 1.14.13.107
   (+)-Limonene + NADPH + O2 + H+ => Limonene oxide + H2O + NADP  (cytosol)
   Genes: gob:Gobs_2267

2. (S)-limonene,NADH:oxygen oxidoreductase, EC 1.14.13.107
   Limonene + NADH + O2 + H+ => (4S)-Limonene-1,2-epoxide + H2O + NAD  (cytosol)
   Genes: gob:Gobs_2267

3. Limonene 1,2-Monooxygenase, EC 1.14.13.107
   NADH + O2 + H+ + (+)-Limonene => H2O + NAD + Limonene oxide  (cytosol)
   Genes: gob:Gobs_2267

4. (S)-limonene,NADPH:oxygen oxidoreductase, EC 1.14.13.107
   NADPH + O2 + H+ + Limonene => H2O + NADP + (4S)-Limonene-1,2-epoxide  (cytosol)
   Genes: gob:Gobs_2267

Subsystem: Limonene and pinene degradation